Pyruvate metabolism in Lactiplantibacillus plantarum
Subsystem of Lactobacillus plantarum strain 1 (Tjmoutinho/Lactobacillus), a genome-scale metabolic model of Lactiplantibacillus plantarum. It holds 9 reactions and 18 genes.
The model file names no subsystems; reactions are grouped by the subsystem or pathway that their identifiers have in BiGG, VMH, KEGG or MetaCyc, so a group may be only a fragment of its pathway.

1. (R)-Lactate:ferricytochrome-c 2-oxidoreductase, EC 1.1.2.4
   2 Cytochrome c3+ + D-Lactate <=> Pyruvate + 2 H+ + 2 Cytochrome c2+  (cytosol)
   Genes: 1590_._271_._peg_._1940 or 1590_._271_._peg_._879

2. Pyruvate:oxygen 2-oxidoreductase (phosphorylating), EC 1.2.3.3
   O2 + Phosphate + Pyruvate + H+ => CO2 + H2O2 + Acetylphosphate  (cytosol)
   Genes: 1590_._271_._peg_._2406 or 1590_._271_._peg_._3198 or 1590_._271_._peg_._3200 or 1590_._271_._peg_._859 or 1590_._271_._peg_._861

3. ATP:pyruvate,water phosphotransferase, EC 2.7.9.2
   H2O + ATP + Pyruvate => Phosphate + AMP + Phosphoenolpyruvate + 3 H+  (cytosol)
   Genes: 1590_._271_._peg_._1818

4. (R)-Lactate:NAD+ oxidoreductase, EC 1.1.1.28
   NAD + D-Lactate <=> NADH + Pyruvate + H+  (cytosol)
   Genes: (1590_._271_._peg_._1940 or 1590_._271_._peg_._879) or (1590_._271_._peg_._1940 or 1590_._271_._peg_._879)

5. (S)-Lactate:ferricytochrome-c 2-oxidoreductase, EC 1.1.2.3
   2 Cytochrome c3+ + L-Lactate <=> Pyruvate + 2 H+ + 2 Cytochrome c2+  (cytosol)
   Genes: 1590_._271_._peg_._1090 or 1590_._271_._peg_._1224 or 1590_._271_._peg_._2187 or 1590_._271_._peg_._394 or 1590_._271_._peg_._546

6. Acetyl-CoA:formate C-acetyltransferase, EC 2.3.1.54
   Acetyl-CoA + Formate <=> CoA + Pyruvate  (cytosol)
   Genes: 1590_._271_._peg_._2985 or 1590_._271_._peg_._2986

7. oxaloacetate carboxy-lyase (pyruvate-forming), EC 1.1.1.38, 1.1.1.40, 4.1.1.112
   Oxaloacetate + H+ => CO2 + Pyruvate  (cytosol)
   Genes: 1590_._271_._peg_._1667

8. (S)-malate:NAD+ oxidoreductase (decarboxylating), EC 1.1.1.38, 1.1.1.39
   NAD + L-Malate => NADH + CO2 + Pyruvate  (cytosol)
   Genes: 1590_._271_._peg_._1110

9. (S)-Malate:NADP+ oxidoreductase(oxaloacetate-decarboxylating), EC 1.1.1.40
   NADP + L-Malate => NADPH + CO2 + Pyruvate  (cytosol)
   Genes: 1590_._271_._peg_._1093

Genes: 1590_._271_._peg_._2406, 1590_._271_._peg_._3198, 1590_._271_._peg_._3200, 1590_._271_._peg_._859, 1590_._271_._peg_._861, 1590_._271_._peg_._1940, 1590_._271_._peg_._879, 1590_._271_._peg_._1818, 1590_._271_._peg_._1667, 1590_._271_._peg_._1090, 1590_._271_._peg_._1224, 1590_._271_._peg_._2187, 1590_._271_._peg_._394, 1590_._271_._peg_._546, 1590_._271_._peg_._1110, 1590_._271_._peg_._1093, 1590_._271_._peg_._2985, 1590_._271_._peg_._2986